Glycine, serine and threonine metabolism in an organism or community that the file does not name
Subsystem of SRR9274745.asm1 (Gibbons-Lab/2021_microbiome_course_data), a genome-scale metabolic model of an organism or community that the file does not name. It holds 7 reactions and 8 genes.
The model file names no subsystems; reactions are grouped by the subsystem or pathway that their identifiers have in BiGG, VMH, KEGG or MetaCyc, so a group may be only a fragment of its pathway.

- Choline + NADP+ -> Betaine aldehyde + H+ + NADPH in the cytosol. CHOLD3, encoded by k141_18_10 or k141_18_104.
- L-2,4-Diaminobutanoate + 2-Oxoglutarate + H+ -> L-Aspartate 4-semialdehyde + L-Glutamate in the cytosol. DABAAT (EC 2.6.1.76), encoded by k141_67_27.
- Glycine + H+ + Lipoylprotein S2X -> S Aminomethyldihydrolipoylprotein CH6NS2X + CO2 in the cytosol. Glycine-cleavage complex (EC 1.4.4.2), encoded by k141_32_53 or (k141_18_56 and k141_32_53).
- 2-Oxobutanoate + CoA + NAD+ -> CO2 + NADH + Propanoyl-CoA in the cytosol. 2-Oxobutanoate dehydrogenase, cytosolic, encoded by k141_18_56 or k141_66_81.
- L-Serine -> 2-aminoprop-2-enoate + H2O + H+ in the cytosol. SERDA, encoded by k141_66_22.
- 2-aminoprop-2-enoate + H2O + H+ -> Ammonium + Pyruvate in the cytosol. APDH, no gene assigned.
- L-Serine -> H+ + Ammonia + Pyruvate in the cytosol. L-serine ammonia-lyase (EC 4.3.1.15, 4.3.1.17, 4.3.1.19), encoded by k141_22_22.

Genes: k141_18_10, k141_18_104, k141_67_27, k141_32_53, k141_18_56, k141_66_81, k141_66_22, k141_22_22